Gut microbiome atlas model msp_0543c: Taurine and hypotaurine metabolism
Organism: Alistipes sp. CHKCI003 (metagenomic species pangenome msp_0543c)
5 reactions.
The model file names no subsystems; reactions are grouped by the subsystem or pathway that their identifiers have in BiGG, VMH, KEGG or MetaCyc, so a group may be only a fragment of its pathway.

- Phosphate + Acetyl-CoA + H+ <-> CoA + Acetylphosphate in the cytosol. Acetyl-CoA:orthophosphate acetyltransferase (EC 2.3.1.8), no gene assigned.
- ADP + Acetylphosphate -> ATP + Acetate + H+ in the cytosol. ATP:acetate phosphotransferase (EC 2.7.2.1, 2.7.2.15), no gene assigned.
- H2O + NAD + 3-Sulfinoalanine -> NADH + H+ + L-Cysteate in the cytosol. rxn01758, no gene assigned.
- H+ + L-Cysteate -> CO2 + Taurine in the cytosol. 3-Sulfoalanine carboxy-lyase (EC 4.1.1.15, 4.1.1.29), no gene assigned.
- H+ + 3-Sulfinoalanine -> CO2 + Hypotaurine in the cytosol. 3-Sulfino-L-alanine carboxy-lyase (EC 4.1.1.15, 4.1.1.29), no gene assigned.